One subsystem of Path2Models BMID000000140299, a genome-scale metabolic model of Legionella pneumophila (strain Corby): 5 reactions and 5 genes.
The model assigns no subsystems; reactions are grouped by the KEGG pathway of their KEGG reaction, so a group may be only a fragment of its pathway. Arrows are two-way because the pipeline did not curate directions.

reaction | equation | compartment | EC | gene rule | PMID
L-Phenylalanine:2-oxoglutarate aminotransferase | 2-oxoglutarate + L-phenylalanine ⇌ keto-phenylpyruvate + L-glutamate | intracellular | 2.6.1.1, 2.6.1.24, 2.6.1.42, 2.6.1.5, 2.6.1.57, 2.6.1.58, 2.6.1.60, 2.6.1.7, 2.6.1.9 | LPC_0665 or LPC_1481 or LPC_0093 | -
L-phenylalanine:pyruvate aminotransferase | pyruvate + L-phenylalanine ⇌ keto-phenylpyruvate + L-alanine zwitterion | intracellular | 2.6.1.58 | LPC_0093 or LPC_0665 or LPC_1481 | -
primary-amine oxidase | H(+) + NH4(+) + 1-methylpyrrolinium + hydrogen peroxide ⇌ H(+) + N-methylputrescinium(2+) + dioxygen | intracellular | 1.4.3.21, 1.4.3.6 | LPC_3213 | -
primary-amine oxidase | H(+) + H2O + dioxygen + cadaverine ⇌ H(+) + NH4(+) + hydrogen peroxide + 5-aminopentanal | intracellular | 1.4.3.21 | LPC_3213 | -
putrescine:putrescine 4-aminobutyltransferase (ammonia-forming) | NH4(+) + sym-homospermidinium(3+) ⇌ 2 putrescine | intracellular | 2.5.1.44 | LPC_1979 | -

Subsystem: Tropane, piperidine and pyridine alkaloid biosynthesis